One subsystem of OptFlux repository model iIT341, a genome-scale metabolic model of Helicobacter pylori 26695: 9 reactions and 4 genes.

1. L-histidine transport via ABC system, EC 3.6.3.21
   ATP [cytosol] + H2O [cytosol] + L-Histidine [extraorganism] => ADP [cytosol] + H+ [cytosol] + L-Histidine [cytosol] + Phosphate [cytosol]

2. L-isoleucine transport via ABC system
   ATP [cytosol] + H2O [cytosol] + L-Isoleucine [extraorganism] => ADP [cytosol] + H+ [cytosol] + L-Isoleucine [cytosol] + Phosphate [cytosol]

3. L-leucine transport via ABC system
   ATP [cytosol] + H2O [cytosol] + L-Leucine [extraorganism] => ADP [cytosol] + H+ [cytosol] + L-Leucine [cytosol] + Phosphate [cytosol]

4. L-methionine transport via ABC system
   ATP [cytosol] + H2O [cytosol] + L-Methionine [extraorganism] => ADP [cytosol] + H+ [cytosol] + L-Methionine [cytosol] + Phosphate [cytosol]

5. nickel transport via ABC system, EC 3.6.3.24
   ATP [cytosol] + H2O [cytosol] + nickel [extraorganism] => ADP [cytosol] + H+ [cytosol] + nickel [cytosol] + Phosphate [cytosol]
   Genes: (HP1077) and (HP1576)

6. oroatp
   H+ [extraorganism] + Orotate [extraorganism] => H+ [cytosol] + Orotate [cytosol]

7. L-proline transport via ABC system
   ATP [cytosol] + H2O [cytosol] + L-Proline [extraorganism] => ADP [cytosol] + H+ [cytosol] + Phosphate [cytosol] + L-Proline [cytosol]
   Genes: (HP0819) and (HP0818)

8. thiamine transport via ABC system
   ATP [cytosol] + H2O [cytosol] + Thiamin [extraorganism] => ADP [cytosol] + H+ [cytosol] + Phosphate [cytosol] + Thiamin [cytosol]

9. L-valine transport via ABC system
   ATP [cytosol] + H2O [cytosol] + L-Valine [extraorganism] => ADP [cytosol] + H+ [cytosol] + Phosphate [cytosol] + L-Valine [cytosol]

Subsystem: Transport, ABC system